One subsystem of Model Exported from COBRA Toolbox (emilpaulitz/PCM), a genome-scale metabolic model of an organism or community that the file does not name: 11 reactions and 2 genes.

1. NADPH:NAD+ oxidoreductase
   NADPH + NAD+ -> NADH + NADP+  (chloroplast)

2. NADPH:NAD+ oxidoreductase (reversible)
   NADH + NADP+ -> NADPH + NAD+  (chloroplast)

3. NADP+ 2'-phosphohydrolase
   H2O, water + NADP+ -> Orthophosphate + NAD+  (chloroplast)
   Genes: ATJea_2G28020
   Note: Evidence and GPR from Uniprot or BRENDA

4. L-aspartate:oxygen oxidoreductase, EC 1.4.3.16
   O2, oxygen + Aspartate -> Hydrogen peroxide + iminoaspartate  (chloroplast)
   Genes: ATJea_5G22660

5. succinate-semialdehyde:NAD+ oxidoreductase
   H2O, water + Succinate semialdehyde + NAD+ -> NADH + Succinate + H+, proton  (chloroplast)
   Note: Evidence and GPR from Uniprot or BRENDA

6. ATP:nicotinamide-nucleotide adenylyltransferase
   Adenosine 5-triphosphate + H+, proton + Nicotinamide D-ribonucleotide -> Diphosphate, Pyrophosphate + NAD+  (chloroplast)
   Note: Evidence and GPR from Uniprot or BRENDA

7. nicotinamide amidohydrolase
   H2O, water + H+, proton + Nicotinamide -> Nicotinate + Ammonia  (chloroplast)
   Note: Evidence and GPR from Uniprot or BRENDA

8. 5-phospho-alpha-D-ribose 1-diphosphate:nicotinate ligase (ADP, diphosphate-forming)
   H2O, water + Adenosine 5-triphosphate + Nicotinate + 5-Phosphoribosyl 1-pyrophosphate -> Adenosine 5-diphosphate + Orthophosphate + Diphosphate, Pyrophosphate + H+, proton + Nicotinic acid ribonucleotide  (chloroplast)
   Note: Evidence and GPR from Uniprot or BRENDA

9. ATP:nicotinamide-nucleotide adenylyltransferase
   Adenosine 5-triphosphate + H+, proton + Nicotinic acid ribonucleotide -> Diphosphate, Pyrophosphate + Deamino-NAD+  (chloroplast)
   Note: Evidence and GPR from Uniprot or BRENDA

10. deamido-NAD+:ammonia ligase (AMP-forming)
   Adenosine 5-triphosphate + Deamino-NAD+ + Ammonia -> Adenosine 5-monophosphate + Diphosphate, Pyrophosphate + H+, proton + NAD+  (chloroplast)
   Note: Evidence and GPR from Uniprot or BRENDA

11. deamido-NAD+:L-glutamine amido-ligase (AMP-forming)
   H2O, water + Adenosine 5-triphosphate + Glutamine + Deamino-NAD+ -> Adenosine 5-monophosphate + Diphosphate, Pyrophosphate + Glutamate + H+, proton + NAD+  (chloroplast)
   Note: Evidence and GPR from Uniprot or BRENDA

Genes: ATJea_2G28020, ATJea_5G22660

Subsystem: Nicotinate and nicotinamide metabolism